A KEGG organism pathway
Organism: Bradyrhizobium genosp. A (Prokaryotes > Bacteria > Alphaproteobacteria > Bradyrhizobium)
The steps and any description are KEGG's general ones. This genome's genes are matched to them by orthology.
Only part of this genome's gene assignments is listed here.

## Reactions
- L-Tyrosine => L-Tyrosyl-tRNA(Tyr). ATP + L-Tyrosine + tRNA(Tyr) <=> AMP + Diphosphate + L-Tyrosyl-tRNA(Tyr) (R02918, EC 6.1.1.1). Catalysed by tyrosyl-tRNA synthetase: tyrS (ACP2YP_19015).
- L-Arginine => L-Arginyl-tRNA(Arg). ATP + L-Arginine + tRNA(Arg) <=> AMP + Diphosphate + L-Arginyl-tRNA(Arg) (R03646, EC 6.1.1.19). Catalysed by arginyl-tRNA synthetase: argS (ACP2YP_21220).
- L-Asparaginyl-tRNA(Asn) => L-Aspartyl-tRNA(Asn). L-Asparaginyl-tRNA(Asn) + L-Glutamate + Orthophosphate + ADP <=> L-Aspartyl-tRNA(Asn) + L-Glutamine + ATP + H2O (R04212, EC 6.3.5.6). Catalysed by aspartyl-tRNA(Asn)/glutamyl-tRNA(Gln) amidotransferase subunit B: gatB (ACP2YP_22770); aspartyl-tRNA(Asn)/glutamyl-tRNA(Gln) amidotransferase subunit C: gatC (ACP2YP_22790).
- L-Cysteine => L-Cysteinyl-tRNA(Cys). ATP + L-Cysteine + tRNA(Cys) <=> AMP + Diphosphate + L-Cysteinyl-tRNA(Cys) (R03650, EC 6.1.1.16). Catalysed by cysteinyl-tRNA synthetase: cysS (ACP2YP_16570).
- Glutaminyl-tRNA => L-Glutamyl-tRNA(Gln). Glutaminyl-tRNA + L-Glutamate + Orthophosphate + ADP <=> L-Glutamyl-tRNA(Gln) + L-Glutamine + ATP + H2O (R03905, EC 6.3.5.7). Catalysed by aspartyl-tRNA(Asn)/glutamyl-tRNA(Gln) amidotransferase subunit B: gatB; aspartyl-tRNA(Asn)/glutamyl-tRNA(Gln) amidotransferase subunit C: gatC.
- Glycine => Glycyl-tRNA(Gly). ATP + Glycine + tRNA(Gly) <=> AMP + Diphosphate + Glycyl-tRNA(Gly) (R03654, EC 6.1.1.14). Catalysed by glycyl-tRNA synthetase beta chain: glyS (ACP2YP_10300).
- L-Histidine => L-Histidyl-tRNA(His). ATP + L-Histidine + tRNA(His) <=> AMP + Diphosphate + L-Histidyl-tRNA(His) (R03655, EC 6.1.1.21). Catalysed by histidyl-tRNA synthetase: hisS (ACP2YP_06530).
- L-Isoleucine => L-Isoleucyl-tRNA(Ile). ATP + L-Isoleucine + tRNA(Ile) <=> AMP + Diphosphate + L-Isoleucyl-tRNA(Ile) (R03656, EC 6.1.1.5). Catalysed by isoleucyl-tRNA synthetase: ileS (ACP2YP_06415).
- L-Leucine => L-Leucyl-tRNA. ATP + L-Leucine + tRNA(Leu) <=> AMP + Diphosphate + L-Leucyl-tRNA (R03657, EC 6.1.1.4). Catalysed by leucyl-tRNA synthetase: leuS (ACP2YP_01405).
- L-Methionine => L-Methionyl-tRNA. ATP + L-Methionine + tRNA(Met) <=> AMP + Diphosphate + L-Methionyl-tRNA (R03659, EC 6.1.1.10). Catalysed by methionyl-tRNA synthetase: metG (ACP2YP_20095).
- L-Phenylalanine => L-Phenylalanyl-tRNA(Phe). ATP + L-Phenylalanine + tRNA(Phe) <=> AMP + Diphosphate + L-Phenylalanyl-tRNA(Phe) (R03660, EC 6.1.1.20). Catalysed by phenylalanyl-tRNA synthetase alpha chain: pheS (ACP2YP_01050); phenylalanyl-tRNA synthetase beta chain: pheT (ACP2YP_01060).
- L-Proline => L-Prolyl-tRNA(Pro). ATP + L-Proline + tRNA(Pro) <=> AMP + Diphosphate + L-Prolyl-tRNA(Pro) (R03661, EC 6.1.1.15). Catalysed by prolyl-tRNA synthetase: proS (ACP2YP_21760).
- L-Serine => L-Seryl-tRNA(Ser). ATP + L-Serine + tRNA(Ser) <=> AMP + Diphosphate + L-Seryl-tRNA(Ser) (R03662, EC 6.1.1.11). Catalysed by seryl-tRNA synthetase: serS (ACP2YP_21180).
- L-Threonine => L-Threonyl-tRNA(Thr). ATP + L-Threonine + tRNA(Thr) <=> AMP + Diphosphate + L-Threonyl-tRNA(Thr) (R03663, EC 6.1.1.3). Catalysed by threonyl-tRNA synthetase: thrS (ACP2YP_25410).
- L-Tryptophan => L-Tryptophanyl-tRNA(Trp). ATP + L-Tryptophan + tRNA(Trp) <=> AMP + Diphosphate + L-Tryptophanyl-tRNA(Trp) (R03664, EC 6.1.1.2). Catalysed by tryptophanyl-tRNA synthetase: trpS (ACP2YP_00115).
- L-Aspartate => L-Aspartyl-tRNA(Asp). tRNA(Asp) + L-Aspartate + ATP <=> L-Aspartyl-tRNA(Asp) + Diphosphate + AMP (R05577, EC 6.1.1.12). Catalysed by aspartyl-tRNA synthetase: aspS (ACP2YP_18220).
- L-Glutamate => L-Glutamyl-tRNA(Glu). tRNA(Glu) + L-Glutamate + ATP <=> L-Glutamyl-tRNA(Glu) + Diphosphate + AMP (R05578, EC 6.1.1.17). Catalysed by glutamyl-tRNA synthetase: gltX (ACP2YP_21575).
- L-Serine => L-Seryl-tRNA(Sec). ATP + L-Serine + tRNA(Sec) <=> AMP + Diphosphate + L-Seryl-tRNA(Sec) (R08218, EC 6.1.1.11). Catalysed by seryl-tRNA synthetase: serS.

The pathway described above: Aminoacyl-tRNA biosynthesis - Bradyrhizobium genosp. A
KEGG pathway bgea00970
Class: Genetic Information Processing > Translation
